Nicotinate and nicotinamide metabolism in an organism or community that the file does not name
Subsystem of allOutput (diCenzo-GC/S_meliloti_pSymA_swapping), a genome-scale metabolic model of an organism or community that the file does not name. It holds 14 reactions and 16 genes.
The model file names no subsystems; reactions are grouped by the subsystem or pathway that their identifiers have in BiGG, VMH, KEGG or MetaCyc, so a group may be only a fragment of its pathway.

1. ATP:NAD+ 2'-phosphotransferase, EC 2.7.1.23
   NAD + ATP <-> NADP + ADP  (cytosol)
   Genes: Annotated_BL225C.CDS.8098

2. NADPH:NAD+ oxidoreductase (B-specific), EC 1.6.1.1, 1.6.1.2, 1.6.1.3
   NAD + NADPH <-> NADH + NADP  (cytosol)
   Genes: (Annotated_BL225C.CDS.9824 or Annotated_BL225C.CDS.9823) or Annotated_BL225C.CDS.9822 or Annotated_BL225C.CDS.8616

3. L-aspartate oxidase, EC 1.4.3.16
   O2 + L-Aspartate -> H+ + H2O2 + Iminoaspartate  (cytosol)
   Genes: Annotated_BL225C.CDS.7860

4. quinolinate synthase, EC 2.5.1.72
   Glycerone-phosphate + Iminoaspartate -> 2 H2O + H+ + Phosphate + Quinolinate  (cytosol)
   Genes: Annotated_BL225C.CDS.7859

5. Nicotinate-nucleotide:pyrophosphate phosphoribosyltransferase, EC 2.4.2.19
   2 H+ + PRPP + Quinolinate -> PPi + CO2 + Nicotinate ribonucleotide  (cytosol)
   Genes: Annotated_BL225C.CDS.7861

6. Nicotinate D-ribonucleotide:pyrophosphate phosphoribosyltransferase, EC 2.4.2.11
   PPi + Nicotinate ribonucleotide <-> H+ + PRPP + Niacin  (cytosol)
   Genes: Annotated_BL225C.CDS.7347

7. Nicotinate D-ribonucleoside:orthophosphate ribosyltransferase, EC 2.4.2.1
   Phosphate + Nicotinate D-ribonucleoside <-> Ribose 1-phosphate + Niacin  (cytosol)
   Genes: Annotated_BL225C.CDS.7613 or Annotated_BL225C.CDS.10374

8. N-Ribosylnicotinamide:orthophosphate ribosyltransferase, EC 2.4.2.1
   Phosphate + N-Ribosylnicotinamide <-> Ribose 1-phosphate + Nicotinamide  (cytosol)
   Genes: Annotated_BL225C.CDS.7613 or Annotated_BL225C.CDS.10374

9. Nicotinamide amidohydrolase, EC 3.5.1.19, 3.5.1.4
   H2O + Nicotinamide -> NH3 + Niacin  (cytosol)
   Genes: Annotated_BL225C.CDS.217

10. ATP:nicotinamide-nucleotide adenylyltransferase, EC 2.7.7.1, 2.7.7.18
   ATP + Nicotinate ribonucleotide <-> PPi + Deamido-NAD  (cytosol)
   Genes: Annotated_BL225C.CDS.10066

11. Deamino-NAD+:ammonia ligase (AMP-forming), EC 6.3.1.5, 6.3.5.1
   ATP + NH3 + Deamido-NAD -> NAD + PPi + AMP  (cytosol)
   Genes: Annotated_BL225C.CDS.13578 or Annotated_BL225C.CDS.8732

12. Deamido-NAD+:L-glutamine amido-ligase (AMP-forming), EC 6.3.5.1
   H2O + ATP + L-Glutamine + Deamido-NAD -> NAD + PPi + L-Glutamate + AMP  (cytosol)
   Genes: Annotated_BL225C.CDS.8732

13. Nicotinate D-ribonucleotide phosphohydrolase, EC 3.1.3.5
   H2O + Nicotinate ribonucleotide -> H+ + Phosphate + Nicotinate D-ribonucleoside  (cytosol)
   Genes: Annotated_BL225C.CDS.9766

14. Nicotinamide ribonucleotide phosphohydrolase, EC 3.1.3.5
   H2O + Nicotinamide ribonucleotide -> H+ + Phosphate + N-Ribosylnicotinamide  (cytosol)
   Genes: Annotated_BL225C.CDS.9766

Genes: Annotated_BL225C.CDS.8098, Annotated_BL225C.CDS.9824, Annotated_BL225C.CDS.9823, Annotated_BL225C.CDS.9822, Annotated_BL225C.CDS.8616, Annotated_BL225C.CDS.13578, Annotated_BL225C.CDS.8732, Annotated_BL225C.CDS.7860, Annotated_BL225C.CDS.217, Annotated_BL225C.CDS.7347, Annotated_BL225C.CDS.7613, Annotated_BL225C.CDS.10374, Annotated_BL225C.CDS.9766, Annotated_BL225C.CDS.10066, Annotated_BL225C.CDS.7861, Annotated_BL225C.CDS.7859